KBase model GCF_000317125.1: Transport, Inner Membrane
Organism: Chroococcidiopsis thermalis PCC 7203
18 reactions and 31 genes.
The model file names no subsystems; reactions are grouped by the subsystem or pathway that their identifiers have in BiGG, VMH, KEGG or MetaCyc, so a group may be only a fragment of its pathway.

reaction | equation | compartment | EC | gene rule | PMID
Cob(1)alamin transport via ABC system | H2O [cytosol] + ATP [cytosol] + Cbl [extracellular space] → ADP [cytosol] + Phosphate [cytosol] + H+ [cytosol] + Cbl [cytosol] | several | 3.6.3.33 | CHRO_RS08445 | -
Na+/glutamate symport | L-Glutamate [extracellular space] + Na+ [extracellular space] ⇌ L-Glutamate [cytosol] + Na+ [cytosol] | several | - | CHRO_RS21740 | -
nonpolar-amino-acid-transporting ATPase | H2O [cytosol] + ATP [cytosol] + L-Leucine [extracellular space] → ADP [cytosol] + Phosphate [cytosol] + H+ [cytosol] + L-Leucine [cytosol] | several | 3.6.3.22 | CHRO_RS21910 or CHRO_RS12390 or CHRO_RS24485 or CHRO_RS24480 or CHRO_RS03240 | -
spermidine transport via ABC system | H2O [cytosol] + ATP [cytosol] + Spermidine [extracellular space] → ADP [cytosol] + Phosphate [cytosol] + H+ [cytosol] + Spermidine [cytosol] | several | 3.6.3.31 | CHRO_RS06685 and CHRO_RS14510 and CHRO_RS04760 and CHRO_RS01370 and CHRO_RS09695 and CHRO_RS06690 and CHRO_RS02665 and CHRO_RS17050 and CHRO_RS06680 and CHRO_RS09700 | -
putrescine transport via ABC system | H2O [cytosol] + ATP [cytosol] + Putrescine [extracellular space] → ADP [cytosol] + Phosphate [cytosol] + H+ [cytosol] + Putrescine [cytosol] | several | 3.6.3.31 | CHRO_RS17050 and CHRO_RS06685 and CHRO_RS14510 and CHRO_RS04760 and CHRO_RS01370 and CHRO_RS09695 and CHRO_RS06690 and CHRO_RS02665 and CHRO_RS09700 and CHRO_RS06680 | -
L-arabinose transport via ABC system | H2O [cytosol] + ATP [cytosol] + L-Arabinose [extracellular space] → ADP [cytosol] + Phosphate [cytosol] + H+ [cytosol] + L-Arabinose [cytosol] | several | - | CHRO_RS00370 | -
ATP phosphohydrolase (disaccharide-importing) | H2O [cytosol] + ATP [cytosol] + Amylotriose [extracellular space] → ADP [cytosol] + Phosphate [cytosol] + H+ [cytosol] + Amylotriose [cytosol] | several | 3.6.3.18 | CHRO_RS00370 and CHRO_RS08935 and CHRO_RS08930 and CHRO_RS24950 and CHRO_RS08920 and CHRO_RS08925 | -
ATP phosphohydrolase (polar-amino-acid-importing) | H2O [cytosol] + ATP [cytosol] + L-Aspartate [extracellular space] → ADP [cytosol] + Phosphate [cytosol] + L-Aspartate [cytosol] + H+ [cytosol] | several | 3.6.3.21 | CHRO_RS27175 | -
Maltose-ABC transport | H2O [cytosol] + ATP [cytosol] + Maltose [extracellular space] → ADP [cytosol] + Phosphate [cytosol] + H+ [cytosol] + Maltose [cytosol] | several | 3.6.3.18, 3.6.3.19, 3.A.1.1.- | (CHRO_RS08920 and CHRO_RS00370) or CHRO_RS00370 or (CHRO_RS08935 and CHRO_RS24950 and CHRO_RS08925 and CHRO_RS08930) | -
ATP phosphohydrolase (polar-amino-acid-importing) | H2O [cytosol] + ATP [cytosol] + L-Glutamate [extracellular space] → ADP [cytosol] + Phosphate [cytosol] + L-Glutamate [cytosol] + H+ [cytosol] | several | 3.6.3.21 | CHRO_RS27175 or CHRO_RS21730 | -
Glycine betaine transport via ABC system | H2O [cytosol] + ATP [cytosol] + BET [extracellular space] → ADP [cytosol] + Phosphate [cytosol] + H+ [cytosol] + BET [cytosol] | several | 3.A.1.12.- | CHRO_RS11900 or CHRO_RS11800 | -
nonpolar-amino-acid-transporting ATPase | H2O [cytosol] + ATP [cytosol] + L-Proline [extracellular space] → ADP [cytosol] + Phosphate [cytosol] + H+ [cytosol] + L-Proline [cytosol] | several | 3.6.3.22 | CHRO_RS11900 or CHRO_RS11800 | -
monosaccharide-transporting ATPase | H2O [cytosol] + ATP [cytosol] + D-Ribose [extracellular space] → ADP [cytosol] + Phosphate [cytosol] + H+ [cytosol] + D-Ribose [cytosol] | several | 3.6.3.17 | CHRO_RS09130 and CHRO_RS09140 and CHRO_RS23835 | -
maltohexaose transport via ABC system | H2O [cytosol] + ATP [cytosol] + Maltohexaose [extracellular space] → ADP [cytosol] + Phosphate [cytosol] + H+ [cytosol] + Maltohexaose [cytosol] | several | - | CHRO_RS08930 or (CHRO_RS08925 and CHRO_RS24950) or (CHRO_RS08920 and CHRO_RS00370) or CHRO_RS08935 | -
nonpolar-amino-acid-transporting ATPase | H2O [cytosol] + ATP [cytosol] + L-Isoleucine [extracellular space] → ADP [cytosol] + Phosphate [cytosol] + H+ [cytosol] + L-Isoleucine [cytosol] | several | 3.6.3.22 | CHRO_RS21910 or CHRO_RS12390 or CHRO_RS24485 or CHRO_RS24480 or CHRO_RS03240 | -
ATP phosphohydrolase (polar-amino-acid-importing) | H2O [cytosol] + ATP [cytosol] + L-Glutamine [extracellular space] → ADP [cytosol] + Phosphate [cytosol] + L-Glutamine [cytosol] + H+ [cytosol] | several | 3.6.3.21, 7.4.2.1 | CHRO_RS26835 | -
nonpolar-amino-acid-transporting ATPase | H2O [cytosol] + ATP [cytosol] + L-Valine [extracellular space] → ADP [cytosol] + Phosphate [cytosol] + H+ [cytosol] + L-Valine [cytosol] | several | 3.6.3.22 | CHRO_RS21910 or CHRO_RS12390 or CHRO_RS24485 or CHRO_RS24480 or CHRO_RS03240 | -
D-Glucose-ABC transport | H2O [cytosol] + ATP [cytosol] + D-Glucose [extracellular space] → ADP [cytosol] + Phosphate [cytosol] + D-Glucose [cytosol] + H+ [cytosol] | several | 7.5.2.- | CHRO_RS00370 | -

Genes: CHRO_RS08445, CHRO_RS21740, CHRO_RS21910, CHRO_RS12390, CHRO_RS24485, CHRO_RS24480, CHRO_RS03240, CHRO_RS06685, CHRO_RS14510, CHRO_RS04760, CHRO_RS01370, CHRO_RS09695, CHRO_RS06690, CHRO_RS02665, CHRO_RS17050, CHRO_RS06680, CHRO_RS09700, CHRO_RS00370, CHRO_RS08935, CHRO_RS08930, CHRO_RS24950, CHRO_RS08920, CHRO_RS08925, CHRO_RS27175, CHRO_RS21730, CHRO_RS11900, CHRO_RS11800, CHRO_RS09130, CHRO_RS09140, CHRO_RS23835, CHRO_RS26835